Xenobiotics metabolism in Bacillus atrophaeus BACI051 E
Subsystem of AGORA2 Bacillus atrophaeus BACI051 E, a genome-scale metabolic model of Bacillus atrophaeus BACI051 E, version 2.01. It holds 37 reactions and 37 genes.

1. alcophosphamide:NAD+ oxidoreductase (APOR)
   Aldophosphamide + proton + Nicotinamide adenine dinucleotide - reduced ⇌ Alcophosphamide + Nicotinamide adenine dinucleotide  (cytosol)
   Genes: WP_003326009.1 or WP_003327930.1 or WP_003327856.1 or WP_003327219.1 or BAC51E_RS16955

2. benzene-1,4-dicarboxylate, NADH:oxygen oxidoreductase (BDCOR)
   1,4-Benzenedicarboxylic acid + proton + Nicotinamide adenine dinucleotide - reduced + O2 → (3S,4R)-3,4-Dihydroxycyclohexa-1,5-diene-1,4-dicarboxylate + Nicotinamide adenine dinucleotide  (cytosol)
   Genes: WP_003326026.1

3. 4-Chlorobiphenyl Reductase (CBPR)
   4-Monochloro-biphenyl + proton + Nicotinamide adenine dinucleotide phosphate - reduced + O2 → cis-2,3-Dihydro-2,3-dihydroxy-4-chlorobiphenyl + Nicotinamide adenine dinucleotide phosphate  (cytosol)
   Genes: ytvA [WP_003324980.1]

4. 2-carboxybenzaldehyde dehydrogenase (CBZALDDH)
   Water + Nicotinamide adenine dinucleotide + o-Formylbenzoic acid ⇌ 2 proton + Nicotinamide adenine dinucleotide - reduced + Phthalate  (cytosol)
   Genes: BAC51E_RS06540 or WP_003328886.1

5. Cyclohexylamine:oxygen oxidoreductase (deaminating) (CHAOR)
   Cyclohexylamine + Water + O2 → Cyclohexanone + Hydrogen peroxide + Ammonium  (cytosol)
   Genes: BAC51E_RS15770 or WP_003325259.1

6. Acetyl-CoA:chloramphenicol O3-acetyltransferase (CHLAT)
   Acetyl-CoA + Chloramphenicol ⇌ Chloramphenicol 3-acetate + Coenzyme A  (cytosol)
   Genes: BAC51E_RS01985

7. Cyanohydrin benzaldehyde-lyase (CHNZALDL)
   Cyanohydrin ⇌ hydrogen cyanide + Ketone  (cytosol)
   Genes: WP_003325673.1

8. cis-3-Chloro-2-propene-1-ol:NAD+ oxidoreductase (CLPOR)
   cis-3-Chloro-2-propene-1-ol + Nicotinamide adenine dinucleotide ⇌ cis-3-Chloroallyl aldehyde + proton + Nicotinamide adenine dinucleotide - reduced  (cytosol)
   Genes: WP_003327219.1 or BAC51E_RS16955 or WP_003326009.1 or WP_003327930.1 or WP_003327856.1

9. Cyromazine hydrolase (CMZNH)
   Cyclopropylmelamine + Water + proton ⇌ N-Cyclopropylammeline + Ammonium  (cytosol)
   Genes: BAC51E_RS12875

10. N-Cyclopropylammeline Hydrolase (CPAMLNH)
   N-Cyclopropylammeline + Water + proton ⇌ N-Cyclopropylammelide + Ammonium  (cytosol)
   Genes: BAC51E_RS12875

11. N-Cyclopropylammelide Hydrolase (CPALDH)
   N-Cyclopropylammelide + Water + proton ⇌ Cyanuric acid + Cyclopropylamine  (cytosol)
   Genes: BAC51E_RS12875

12. Malonyl-CoA:3,4-dichloroaniline N-malonyltransferase (DCAMT)
   3,4-Dichloroaniline + Malonyl-CoA ⇌ N-(3,4-Dichlorophenyl)-malonamate + Coenzyme A  (cytosol)
   Genes: BAC51E_RS02100

13. Dichloromethane chloride-lyase (chloride-hydrolysing) (DCMTHCL)
   Dichloromethane + Water ⇌ 2 Hydrochloric Acid + formaldehyde  (cytosol)
   Genes: BAC51E_RS03275

14. formaldehyde:NAD+ oxidoreductase (mycothiol-formylating) (FALDOR)
   formaldehyde + Mycothiol + Nicotinamide adenine dinucleotide ⇌ proton + Nicotinamide adenine dinucleotide - reduced + S-Formylmycothiol  (cytosol)
   Genes: WP_003328886.1 or BAC51E_RS06540

15. 2,3-dihydroxybenzenesulfonate 2,3-dioxygenase (DHBSDO)
   2,3-Dihydroxybenzenesulfonate + Water + O2 → 2-Hydroxymuconate + 3 proton + Sulfite  (cytosol)
   Genes: WP_004430549.1

16. 2-hydroxybiphenyl-2-sulfinate sulfohydrolase (HBPSSH)
   Water + 2-(2-Hydroxyphenyl)benzenesulfinate ⇌ 2-Hydroxybiphenyl + proton + Sulfite  (cytosol)
   Genes: BAC51E_RS13680

17. 5,6-dihydro-5-fluorouracil amidohydrolase (DHFUAH)
   5,6-Dihydro-5-fluorouracil + Water ⇌ alpha-Fluoro-beta-ureidopropionic acid + proton  (cytosol)
   Genes: BAC51E_RS19415 or BAC51E_RS19230 or BAC51E_RS01580

18. 5-deoxy-5-fluorocytidine aminohydrolase (DOFCAH)
   5-Deoxy-5-fluorocytidine + Water + proton ⇌ 5-Deoxy-5-fluorouridine + Ammonium  (cytosol)
   Genes: BAC51E_RS12250

19. N-Formimino-L-aspartate iminohydrolase (FASPIH)
   Water + N-Formimino-L-aspartate ⇌ N-Formyl-L-aspartate + Ammonium  (cytosol)
   Genes: BAC51E_RS18715

20. ATP:5-fluorodeoxyuridine 5-phosphotransferase (FDOUPT)
   5-Fluorodeoxyuridine + ATP ⇌ 5-Fluorodeoxyuridine monophosphate + ADP  (cytosol)
   Genes: WP_003329009.1 or WP_003327644.1

21. 5-fluorouridine monophosphate:diphosphate phospho-alpha-D-ribosyl-transferase (FUMNPRT)
   5-Fluorouracil + proton + 5-Phospho-alpha-D-ribose 1-diphosphate ⇌ 5-Fluorouridine monophosphate + Diphosphate  (cytosol)
   Genes: BAC51E_RS01365 or WP_003326720.1 or purF [WP_003328468.1]

22. 4-Hydroxybenzoylformate carboxy-lyase (HBZLFCL)
   4-Hydroxybenzoylformate + proton ⇌ 4-Hydroxybenzaldehyde (iJN746) + Carbon dioxide  (cytosol)
   Genes: BAC51E_RS09970

23. Trichloroethanol:NAD+ Oxidoreductase (HMR_7038), EC 1.1.1.1
   Chloral Hydrate + proton + Nicotinamide adenine dinucleotide - reduced → Trichloroethanol + Water + Nicotinamide adenine dinucleotide  (cytosol)
   Genes: WP_003327219.1 or BAC51E_RS16955 or WP_003326009.1 or WP_003327930.1 or WP_003327856.1

24. 4-Hydroxymethylsalicylaldehyde: NAD+ Oxidoreductase (HMSALDOR)
   2-Hydroxy-4-hydroxymethyl-benzaldehyde + Water + Nicotinamide adenine dinucleotide ⇌ 4-Hydroxymethylsalicylate + 2 proton + Nicotinamide adenine dinucleotide - reduced  (cytosol)
   Genes: WP_003328886.1 or BAC51E_RS06540

25. 1-Hydroxy-2-naphthaldehyde: NAD+ Oxidoreductase (HNALDOR)
   1-Hydroxy-2-naphthaldehyde + Water + Nicotinamide adenine dinucleotide ⇌ 1-Hydroxy-2-naphthoate + 2 proton + Nicotinamide adenine dinucleotide - reduced  (cytosol)
   Genes: BAC51E_RS06540 or WP_003328886.1

26. 4-hydroxy-5-phenyltetrahydro-1,3-oxazin-2-one:NAD+ oxidoreductase (HPTHOOR)
   4-Hydroxy-5-phenyltetrahydro-1,3-oxazin-2-one + Nicotinamide adenine dinucleotide ⇌ 5-Phenyl-1,3-oxazinane-2,4-dione + proton + Nicotinamide adenine dinucleotide - reduced  (cytosol)
   Genes: WP_003327930.1 or WP_003327856.1 or WP_003326009.1 or WP_003327219.1 or BAC51E_RS16955

27. ATP:5-methyldeoxycytidine-5-phosphate phosphotransferase (MDOCPPT)
   ATP + Deoxy-5-methylcytidylate ⇌ 5-Methyldeoxycytidine diphosphate + ADP  (cytosol)
   Genes: pyrH [WP_003328912.1]

28. 3-Methylsalicylaldehyde: NAD+ Oxidoreductase (MSALDOR)
   Water + 2-Hydroxy-3-methylbenzaldehyde + Nicotinamide adenine dinucleotide ⇌ 3-Methylsalicylate + 2 proton + Nicotinamide adenine dinucleotide - reduced  (cytosol)
   Genes: WP_003328886.1 or BAC51E_RS06540

29. 1-Naphthaldehyde: NAD+ Oxidoreductase (NPTHALDOR)
   1-Naphthaldehyde + Water + Nicotinamide adenine dinucleotide ⇌ alpha-Naphthoic acid + 2 proton + Nicotinamide adenine dinucleotide - reduced  (cytosol)
   Genes: WP_003328886.1 or BAC51E_RS06540

30. 2-Naphthaldehyde: NAD+ Oxidoreductase (NPTHLTOR)
   2-Naphthaldehyde + Water + Nicotinamide adenine dinucleotide ⇌ beta-Naphthoic acid + 2 proton + Nicotinamide adenine dinucleotide - reduced  (cytosol)
   Genes: BAC51E_RS06540 or WP_003328886.1

31. Penicillin hydrolase (PCNH)
   Water + Penicillin ⇌ proton + Penicilloic acid  (cytosol)
   Genes: BAC51E_RS19415 or BAC51E_RS01580 or BAC51E_RS19230

32. Penicillin G Hydrolase (PNCLNH)
   Water + Penicillin G → Benzylpenicilloic acid + proton  (cytosol)
   Genes: BAC51E_RS19415 or BAC51E_RS19230 or BAC51E_RS01580

33. 2-phenyl-1,3-propanediol monocarbamate:NAD+ oxidoreductase (PPDMCOR)
   2-Phenyl-1,3-propanediol monocarbamate + Nicotinamide adenine dinucleotide ⇌ 3-Carbamoyl-2-phenylpropionaldehyde + proton + Nicotinamide adenine dinucleotide - reduced  (cytosol)
   Genes: WP_003327219.1 or BAC51E_RS16955 or WP_003326009.1 or WP_003327930.1 or WP_003327856.1

34. ATP:streptomycin 6-phosphotransferase (SMCNPT)
   ATP + Streptomycin ⇌ ADP + Streptomycin 6-phosphate  (cytosol)
   Genes: WP_013390586.1 or BAC51E_RS19470 or BAC51E_RS11510 or BAC51E_RS19475

35. trans-3-Chloro-2-propene-1-ol:NAD+ oxidoreductase (TCLPOR)
   Nicotinamide adenine dinucleotide + trans-3-Chloro-2-propene-1-ol ⇌ proton + Nicotinamide adenine dinucleotide - reduced + trans-3-Chloroallyl aldehyde  (cytosol)
   Genes: WP_003327219.1 or BAC51E_RS16955 or WP_003327856.1 or WP_003327930.1 or WP_003326009.1

36. 6-thioinosine 5-monophosphate:NAD+ oxidoreductase (TIMNPOR)
   6-Thioinosine 5-monophosphate + Water + Nicotinamide adenine dinucleotide ⇌ 6-Thioxanthine 5-monophosphate + proton + Nicotinamide adenine dinucleotide - reduced  (cytosol)
   Genes: guaB [WP_010788758.1]

37. ATP:viomycin O-phosphotransferase (VMCNPT)
   ATP + Viomycin ⇌ ADP + proton + O-Phosphoviomycin  (cytosol)
   Genes: AAHT65_RS10620 [WP_003328434.1] or BAC51E_RS12735

Genes: WP_003326009.1, WP_003327930.1, WP_003327856.1, WP_003327219.1, BAC51E_RS16955, WP_003326026.1, ytvA, BAC51E_RS06540, WP_003328886.1, BAC51E_RS15770, WP_003325259.1, BAC51E_RS01985, WP_003325673.1, BAC51E_RS12875, BAC51E_RS02100, BAC51E_RS03275, WP_004430549.1, BAC51E_RS19415, BAC51E_RS19230, BAC51E_RS01580, BAC51E_RS12250, BAC51E_RS18715, WP_003329009.1, WP_003327644.1, BAC51E_RS01365, WP_003326720.1, purF, BAC51E_RS13680, BAC51E_RS09970, pyrH, WP_013390586.1, BAC51E_RS19470, BAC51E_RS11510, BAC51E_RS19475, guaB, AAHT65_RS10620, BAC51E_RS12735